Reactions with no subsystem in Streptomyces scabiei 87.22 (part 2 of 2)
Subsystem of KBase model GCF_000091305.1, a genome-scale metabolic model of Streptomyces scabiei 87.22. It holds 224 reactions and 329 genes.

- NADPH + H+ + 14-methyl-3-oxo-hexa-decanoyl-ACP ⇌ NADP + 14-methyl-3-hydroxy-hexa-decanoyl-ACP in the cytosol. 14-methyl-3-oxo-hexa-decanoyl-ACP:NADP+ oxidoreductase (EC 1.1.1.0), encoded by SCAB_RS20335 and SCAB_RS23280 and SCAB_RS36670 and SCAB_RS34000 and SCAB_RS04510 and SCAB_RS11815 and SCAB_RS02265 and SCAB_RS07375 and SCAB_RS43225 and SCAB_RS38165 and SCAB_RS36880 and SCAB_RS33355 and SCAB_RS02760 and SCAB_RS29935 and SCAB_RS05385 and SCAB_RS42725 and SCAB_RS03980 and SCAB_RS41835 and SCAB_RS01200.
- 14-methyl-3-hydroxy-hexa-decanoyl-ACP → H2O + 14-methyl-trans-hexa-dec-2-enoyl-ACP in the cytosol. 14-methyl-3-hydroxy-hexa-decanoyl-ACP hydro-lyase (EC 4.2.1.0), no gene assigned.
- NADH + H+ + 14-methyl-trans-hexa-dec-2-enoyl-ACP → NAD + 14-methyl-hexa-decanoyl-ACP in the cytosol. 14-methyl-trans-hexa-dec-2-enoyl-ACP:NAD+ oxidoreductase (A-specific) (EC 1.3.1.0), encoded by SCAB_RS34135.
- 24 CDPglycerol + Diglucosyl-1,2 diisohexadecanoylglycerol ⇌ 24 CMP + 24 H+ + Isohexadecanoyllipoteichoic acid (n=24), linked, unsubstituted in the cytosol. isohexadecanoyl-lipoteichoic acid synthesis (n=24), linked, unsubstituted (EC 2.7.8.12), encoded by SCAB_RS26460.
- 24 UDP-N-acetylglucosamine + Isohexadecanoyllipoteichoic acid (n=24), linked, unsubstituted ⇌ 24 UDP + Isohexadecanoyllipoteichoic acid (n=24), linked, N-acetyl-D-glucosamine in the cytosol. isohexadecanoyl-lipoteichoic acid synthesis (n=24), linked, N-acetylglucosamine substituted (EC 2.7.8.-), encoded by SCAB_RS13680.
- Citrate ⇌ Isocitrate in the cytosol. citrate hydroxymutase (EC 4.2.1.3), encoded by SCAB_RS09980.
- → DNA replication in the cytosol. DNA replication, encoded by SCAB_RS19395 and SCAB_RS23185 and SCAB_RS23115 and SCAB_RS36085 and SCAB_RS11515 and SCAB_RS32605 and SCAB_RS21905 and SCAB_RS21775 and SCAB_RS34580 and SCAB_RS08220 and SCAB_RS34390 and SCAB_RS39830 and SCAB_RS29860 and SCAB_RS37670 and SCAB_RS34385 and SCAB_RS22700 and SCAB_RS21745 and SCAB_RS21750 and SCAB_RS21770 and SCAB_RS19405 and SCAB_RS12455 and SCAB_RS12920 and SCAB_RS11470 and SCAB_RS17020 and SCAB_RS29360 and SCAB_RS25125 and SCAB_RS06460.
- Isopentenyldiphosphate + all-trans-Heptaprenyl diphosphate → PPi + H+ + Farnesylfarnesylgeraniol in the cytosol. rxn12008 (EC 2.5.1.-), encoded by SCAB_RS17950.
- Isopentenyldiphosphate + Farnesylfarnesylgeraniol → PPi + H+ + Solanesyl diphosphate in the cytosol. (E)-octaprenyl-diphosphate:isopentenyl-diphosphate octaprenyltranstransferase (EC 2.5.1.-, 2.5.1.84, 2.5.1.85), encoded by SCAB_RS17950.
- H2O + gly-asp-L ⇌ Glycine + L-Aspartate in the cytosol. aminopeptidase (EC 3.4.13.18), encoded by (SCAB_RS08545 and SCAB_RS17405 and SCAB_RS31655) or (SCAB_RS26995 and SCAB_RS32030) or SCAB_RS36000 or (SCAB_RS28495 and SCAB_RS32870).
- H2O + Gly-Phe ⇌ Glycine + L-Phenylalanine in the cytosol. Gly-Phe aminopeptidase (EC 3.4.11.2), encoded by (SCAB_RS08545 and SCAB_RS17405 and SCAB_RS31655) or (SCAB_RS26995 and SCAB_RS32030) or SCAB_RS36000 or (SCAB_RS28495 and SCAB_RS32870).
- H2O + L-alanylglycine ⇌ Glycine + L-Alanine in the cytosol. aminopeptidase (EC 3.4.13.18), encoded by (SCAB_RS08545 and SCAB_RS17405 and SCAB_RS31655) or (SCAB_RS26995 and SCAB_RS32030) or SCAB_RS36000 or (SCAB_RS28495 and SCAB_RS32870).
- H2O + Gly-Tyr ⇌ Glycine + L-Tyrosine in the cytosol. Gly-Try aminopeptidase (EC 3.4.11.2), encoded by (SCAB_RS08545 and SCAB_RS17405 and SCAB_RS31655) or (SCAB_RS26995 and SCAB_RS32030) or SCAB_RS36000 or (SCAB_RS28495 and SCAB_RS32870).
- H2O + Gly-Gln ⇌ Glycine + L-Glutamine in the cytosol. aminopeptidase (EC 3.4.13.18), encoded by (SCAB_RS08545 and SCAB_RS17405 and SCAB_RS31655) or (SCAB_RS26995 and SCAB_RS32030) or SCAB_RS36000 or (SCAB_RS28495 and SCAB_RS32870).
- H2O + Gly-Cys ⇌ Glycine + L-Cysteine in the cytosol. Gly-Cys aminopeptidase (EC 3.4.11.2), encoded by (SCAB_RS08545 and SCAB_RS17405 and SCAB_RS31655) or (SCAB_RS26995 and SCAB_RS32030) or SCAB_RS36000 or (SCAB_RS28495 and SCAB_RS32870).
- H2O + gly-glu-L ⇌ L-Glutamate + Glycine in the cytosol. methionyl aminopeptidase, encoded by (SCAB_RS08545 and SCAB_RS17405 and SCAB_RS31655) or (SCAB_RS26995 and SCAB_RS32030) or SCAB_RS36000 or (SCAB_RS28495 and SCAB_RS32870).
- ATP + L-Glutamate + 10-Formyltetrahydrofolate → ADP + Phosphate + H+ + 10-Formyl-THF-L-glutamate in the cytosol. 10-Formyltetrahydrofolate:L-glutamate ligase (ADP-forming) (EC 6.3.2.12, 6.3.2.17), encoded by SCAB_RS28650.
- H2O + ala-L-glu-L ⇌ L-Glutamate + L-Alanine in the cytosol. methionyl aminopeptidase, encoded by (SCAB_RS08545 and SCAB_RS17405 and SCAB_RS31655) or (SCAB_RS26995 and SCAB_RS32030) or SCAB_RS36000 or (SCAB_RS28495 and SCAB_RS32870).
- 2-Oxoglutarate + 4-Hydroxy-L-glutamate ⇌ L-Glutamate + 4-Hydroxy-2-oxoglutarate in the cytosol. 4-Hydroxy-L-glutamate:2-oxoglutarate aminotransferase (EC 2.6.1.23), encoded by SCAB_RS21275 and SCAB_RS33115 and SCAB_RS17680 and SCAB_RS18400 and SCAB_RS00860 and SCAB_RS36330 and SCAB_RS37325 and SCAB_RS35475 and SCAB_RS20120.
- L-Glutamate + H+ + L-3-Cyanoalanine → H2O + CO2 + gamma-Glutamyl-3-aminopropiononitrile in the cytosol. gamma-glutamyltranspeptidase family protein (EC 2.3.2.2), encoded by SCAB_RS07410 and SCAB_RS08485 and SCAB_RS08550.
- H2O + ala-L-Thr-L ⇌ L-Alanine + L-Threonine in the cytosol. methionyl aminopeptidase, encoded by (SCAB_RS08545 and SCAB_RS17405 and SCAB_RS31655) or (SCAB_RS26995 and SCAB_RS32030) or SCAB_RS36000 or (SCAB_RS28495 and SCAB_RS32870).
- H2O + Ala-Gln ⇌ L-Alanine + L-Glutamine in the cytosol. aminopeptidase (EC 3.4.13.18), encoded by (SCAB_RS08545 and SCAB_RS17405 and SCAB_RS31655) or (SCAB_RS26995 and SCAB_RS32030) or SCAB_RS36000 or (SCAB_RS28495 and SCAB_RS32870).
- H2O + ala-L-asp-L ⇌ L-Alanine + L-Aspartate in the cytosol. aminopeptidase (EC 3.4.13.18), encoded by (SCAB_RS08545 and SCAB_RS17405 and SCAB_RS31655) or (SCAB_RS26995 and SCAB_RS32030) or SCAB_RS36000 or (SCAB_RS28495 and SCAB_RS32870).
- H2O + Ala-His ⇌ L-Alanine + L-Histidine in the cytosol. aminopeptidase (EC 3.4.13.18), encoded by (SCAB_RS08545 and SCAB_RS17405 and SCAB_RS31655) or (SCAB_RS26995 and SCAB_RS32030) or SCAB_RS36000 or (SCAB_RS28495 and SCAB_RS32870).
- H2O + H+ + met-L-ala-L ⇌ L-Alanine + L-Methionine in the cytosol. methionyl aminopeptidase, encoded by (SCAB_RS08545 and SCAB_RS17405 and SCAB_RS31655) or (SCAB_RS26995 and SCAB_RS32030) or SCAB_RS36000 or (SCAB_RS28495 and SCAB_RS32870).
- H2O + Gly-Met ⇌ Glycine + L-Methionine in the cytosol. aminopeptidase (EC 3.4.13.18), encoded by (SCAB_RS08545 and SCAB_RS17405 and SCAB_RS31655) or (SCAB_RS26995 and SCAB_RS32030) or SCAB_RS36000 or (SCAB_RS28495 and SCAB_RS32870).
- H2O + Gly-Leu ⇌ Glycine + L-Leucine in the cytosol. Gly-Leu aminopeptidase (EC 3.4.11.2), encoded by (SCAB_RS08545 and SCAB_RS17405 and SCAB_RS31655) or (SCAB_RS26995 and SCAB_RS32030) or SCAB_RS36000 or (SCAB_RS28495 and SCAB_RS32870).
- H2O + gly-asn-L ⇌ Glycine + L-Asparagine in the cytosol. methionyl aminopeptidase, encoded by (SCAB_RS08545 and SCAB_RS17405 and SCAB_RS31655) or (SCAB_RS26995 and SCAB_RS32030) or SCAB_RS36000 or (SCAB_RS28495 and SCAB_RS32870).
- H2O + 30 UDP-glucose + 30 UDP-N-acetyl-D-galactosamine ⇌ 30 UDP + 30 H+ + 30 UMP + tcam in the cytosol. TECA4S, encoded by SCAB_RS26530.
- NAD + TTP ⇌ NADP + H+ + dTDP in the cytosol. NAD kinase (dTTP) (EC 2.7.1.23), encoded by SCAB_RS34325.
- H2O + gly-pro-L → Glycine + L-Proline in the cytosol. methionyl aminopeptidase, encoded by (SCAB_RS08545 and SCAB_RS17405 and SCAB_RS31655) or (SCAB_RS26995 and SCAB_RS32030) or SCAB_RS36000 or (SCAB_RS28495 and SCAB_RS32870).
- O2 + 2 2-Methylbutyryl-CoA → 2 H2O + 2 Tiglyl-CoA in the cytosol. (S)-2-methylbutanoyl-CoA:oxygen 2,3-oxidoreductase (EC 1.3.99.2), encoded by SCAB_RS01500 or (SCAB_RS09620 and SCAB_RS42800 and SCAB_RS40150 and SCAB_RS34775 and SCAB_RS40435 and SCAB_RS30040 and SCAB_RS26195 and SCAB_RS36280 and SCAB_RS24480 and SCAB_RS34850 and SCAB_RS01505 and SCAB_RS37695 and SCAB_RS12050 and SCAB_RS27720 and SCAB_RS21590 and SCAB_RS30045).
- ATP + CoA + fa4 → PPi + AMP + fa4coa in the cytosol. FACOAL150(anteiso) (EC 6.2.1.3), encoded by SCAB_RS40595 and SCAB_RS40570 and SCAB_RS38140 and SCAB_RS01465 and SCAB_RS30035 and SCAB_RS30315 and SCAB_RS33405 and SCAB_RS15080 and SCAB_RS28145 and SCAB_RS37810 and SCAB_RS01495 and SCAB_RS24595 and SCAB_RS01525 and SCAB_RS30200 and SCAB_RS09315 and SCAB_RS27395 and SCAB_RS00960 and SCAB_RS38125 and SCAB_RS33380 and SCAB_RS03105 and SCAB_RS00695 and SCAB_RS15085 and SCAB_RS07995 and SCAB_RS10790 and SCAB_RS00350 and SCAB_RS03735 and SCAB_RS00700 and SCAB_RS08805 and SCAB_RS40875 and SCAB_RS06745 and SCAB_RS29375 and SCAB_RS18165 and SCAB_RS00635 and SCAB_RS24765 and SCAB_RS41270 and SCAB_RS40585 and SCAB_RS37985 and SCAB_RS32245.
- ATP + H2CO3 + AIR → ADP + Phosphate + H+ + 5'-Phosphoribosyl-4-carboxy-5-aminoimidazole in the cytosol. NCAIR synthetase and NCAIR mutase, encoded by SCAB_RS26165 and SCAB_RS26160.
- O2 + FMNH2 + hexanesulfonate → H2O + FMN + H+ + Sulfite + hexanal in the cytosol. FMN-dependent monooxygenase (hexanesulfonate), encoded by SCAB_RS24790 and SCAB_RS40735.
- 3 H2O + H2S + 3 Oxidizedferredoxin ⇌ 6 H+ + Sulfite + 3 Reducedferredoxin in the cytosol. sulphite reductase (EC 1.8.7.1), encoded by SCAB_RS09355.
- NADH + H+ + 14-methyl-trans-pentadec-2-enoyl-ACP → NAD + 14-methyl-pentadecanoyl-ACP in the cytosol. 14-methyl-trans-pentadec-2-enoyl-ACP:NAD+ oxidoreductase (A-specific) (EC 1.3.1.0), encoded by SCAB_RS34135.
- H2O + AIR ⇌ 0.5 O2 + Phosphate + H+ + Glycolaldehyde + Toxopyrimidine in the cytosol. 4-amino-5-hydroxymethyl-2-methylpyrimidine synthetase, encoded by SCAB_RS22010.
- 24 CDPglycerol + Diglucosyl-1,2 diisoheptadecanoylglycerol ⇌ 24 CMP + 24 H+ + Isoheptadecanoyllipoteichoic acid (n=24), linked, unsubstituted in the cytosol. isoheptadecanoyl-lipoteichoic acid synthesis (n=24), linked, unsubstituted (EC 2.7.8.12), encoded by SCAB_RS26460.
- 24 UDP-N-acetylglucosamine + Isoheptadecanoyllipoteichoic acid (n=24), linked, unsubstituted ⇌ 24 UDP + Isoheptadecanoyllipoteichoic acid (n=24), linked, N-acetyl-D-glucosamine in the cytosol. isoheptadecanoyl-lipoteichoic acid synthesis (n=24), linked, N-acetylglucosamine substituted (EC 2.7.8.-), encoded by SCAB_RS13680.
- Acetyl-CoA + Carboxybiotin-carboxyl-carrier protein → Malonyl-CoA + Holo-[carboxylase] in the cytosol. Acetyl-CoA:carbon-dioxide ligase (ADP-forming) (EC 6.4.1.2), encoded by SCAB_RS12710 and SCAB_RS16395 and SCAB_RS37815 and SCAB_RS30310.
- NADH + H+ + 10-methyl-trans-undec-2-enoyl-ACP → NAD + 10-methyl-undecanoyl-ACP in the cytosol. 10-methyl-trans-undec-2-enoyl-ACP:NAD+ oxidoreductase (A-specific) (EC 1.3.1.0), encoded by SCAB_RS34135.
- Malonyl-acyl-carrierprotein- + 10-methyl-undecanoyl-ACP → CO2 + ACP + 12-methyl-3-oxo-tridecanoyl-ACP in the cytosol. 10-methyl-undecanoyl-ACP:malonyl-[acyl-carrier-protein] C-acyltransferase (decarboxylating) (EC 2.3.1.0), encoded by SCAB_RS30615 and SCAB_RS33390 and SCAB_RS07930 and SCAB_RS38115 and SCAB_RS30605 and SCAB_RS30060.
- NADPH + H+ + 12-methyl-3-oxo-tridecanoyl-ACP ⇌ NADP + 12-methyl-3-hydroxy-tridecanoyl-ACP in the cytosol. 12-methyl-3-oxo-tridecanoyl-ACP:NADP+ oxidoreductase (EC 1.1.1.0), encoded by SCAB_RS20335 and SCAB_RS23280 and SCAB_RS36670 and SCAB_RS34000 and SCAB_RS04510 and SCAB_RS11815 and SCAB_RS02265 and SCAB_RS07375 and SCAB_RS02760 and SCAB_RS38165 and SCAB_RS36880 and SCAB_RS33355 and SCAB_RS43225 and SCAB_RS29935 and SCAB_RS05385 and SCAB_RS42725 and SCAB_RS03980 and SCAB_RS41835 and SCAB_RS01200.
- NADH + H+ + 6-methyl-trans-hept-2-enoyl-ACP → NAD + 6-methyl-heptanoyl-ACP in the cytosol. 6-methyl-trans-hept-2-enoyl-ACP:NAD+ oxidoreductase (A-specific) (EC 1.3.1.0), encoded by SCAB_RS34135.
- Malonyl-acyl-carrierprotein- + 6-methyl-heptanoyl-ACP → CO2 + ACP + 8-methyl-3-oxo-nonanoyl-ACP in the cytosol. 6-methyl-heptanoyl-ACP:malonyl-[acyl-carrier-protein] C-acyltransferase (decarboxylating) (EC 2.3.1.0), encoded by SCAB_RS30615 and SCAB_RS33390 and SCAB_RS07930 and SCAB_RS38115 and SCAB_RS30605 and SCAB_RS30060.
- NADPH + H+ + 8-methyl-3-oxo-nonanoyl-ACP ⇌ NADP + 8-methyl-3-hydroxy-nonanoyl-ACP in the cytosol. 8-methyl-3-oxo-nonanoyl-ACP:NADP+ oxidoreductase (EC 1.1.1.0), encoded by SCAB_RS20335 and SCAB_RS23280 and SCAB_RS36670 and SCAB_RS34000 and SCAB_RS04510 and SCAB_RS11815 and SCAB_RS07375 and SCAB_RS02760 and SCAB_RS43225 and SCAB_RS38165 and SCAB_RS36880 and SCAB_RS33355 and SCAB_RS02265 and SCAB_RS29935 and SCAB_RS05385 and SCAB_RS42725 and SCAB_RS03980 and SCAB_RS41835 and SCAB_RS01200.
- 24 CDPglycerol + Diglucosyl-1,2 distearoylglycerol ⇌ 24 CMP + 24 H+ + Stearoyllipoteichoic acid (n=24), linked, unsubstituted in the cytosol. stearoyl-lipoteichoic acid synthesis (n=24), linked, unsubstituted (EC 2.7.8.12), encoded by SCAB_RS26460.
- 24 UDP-N-acetylglucosamine + Stearoyllipoteichoic acid (n=24), linked, unsubstituted ⇌ 24 UDP + Stearoyllipoteichoic acid (n=24), linked, N-acetyl-D-glucosamine in the cytosol. stearoyl-lipoteichoic acid synthesis (n=24), linked, N-acetylglucosamine substituted (EC 2.7.8.-), encoded by SCAB_RS13680.
- H+ + dATP + GMP ⇌ GDP + dADP in the cytosol. guanylate kinase (GMP:dATP), encoded by SCAB_RS36065.
- → RNA transcription in the cytosol. RNA transcription, encoded by SCAB_RS11540 and SCAB_RS21855 and SCAB_RS11990 and SCAB_RS17635 and SCAB_RS12370 and SCAB_RS29865 and SCAB_RS17630 and SCAB_RS17380 and SCAB_RS12485.
- 2 H2O + Arabinan → 3 L-Arabinose in the cytosol. alpha-N-arabinofuranosidase (EC 3.2.1.55), encoded by SCAB_RS35490 and SCAB_RS30440.
- O2 + 4 H+ + 4 Cytochrome c2+ ⇌ 2 H2O + 4 Cytochrome c3+ in the cytosol. Ferrocytochrome-c:oxygen oxidoreductase (EC 1.7.2.1, 1.9.3.1), encoded by SCAB_RS32140 or (SCAB_RS32145 and SCAB_RS34505) or SCAB_RS32165.
- NADPH + O2 + 2 N-(omega)-Hydroxyarginine ⇌ NADP + 5 H+ + 2 Citrulline + 2 NO in the cytosol. N-(omega)-Hydroxyarginine,NADPH:oxygen oxidoreductase (EC 1.14.13.39), encoded by SCAB_RS15100.
- H2O + NAD + Aminoacetaldehyde → NADH + Glycine + 2 H+ in the cytosol. aldehyde dehydrogenase (aminoacetaldehyde, NAD), encoded by SCAB_RS04610 and SCAB_RS43170 and SCAB_RS38820 and SCAB_RS04000 and SCAB_RS01770 and SCAB_RS16470 and SCAB_RS34750 and SCAB_RS31240 and SCAB_RS16465 and SCAB_RS38205 and SCAB_RS00895 and SCAB_RS17095 and SCAB_RS24835 and SCAB_RS41915 and SCAB_RS43230 and SCAB_RS04305.
- H2O + Ala-Leu → L-Alanine + L-Leucine in the cytosol. aminopeptidase (EC 3.4.13.18), encoded by (SCAB_RS08545 and SCAB_RS17405 and SCAB_RS31655) or (SCAB_RS26995 and SCAB_RS32030) or SCAB_RS36000 or (SCAB_RS28495 and SCAB_RS32870).
- 24 CDPglycerol + Diglucosyl-1,2 diisotetradecanoylglycerol ⇌ 24 CMP + 24 H+ + Isotetradecanoyllipoteichoic acid (n=24), linked, unsubstituted in the cytosol. isotetradecanoyl-lipoteichoic acid synthesis (n=24), linked, unsubstituted (EC 2.7.8.12), encoded by SCAB_RS26460.
- 24 UDP-N-acetylglucosamine + Isotetradecanoyllipoteichoic acid (n=24), linked, unsubstituted ⇌ 24 UDP + Isotetradecanoyllipoteichoic acid (n=24), linked, N-acetyl-D-glucosamine in the cytosol. isotetradecanoyl-lipoteichoic acid synthesis (n=24), linked, N-acetylglucosamine substituted (EC 2.7.8.-), encoded by SCAB_RS13680.
- ATP + CoA + fa12 → PPi + AMP + fa12coa in the cytosol. FACOAL170(anteiso) (EC 6.2.1.3), encoded by SCAB_RS40595 and SCAB_RS40570 and SCAB_RS38140 and SCAB_RS01465 and SCAB_RS30035 and SCAB_RS30315 and SCAB_RS33405 and SCAB_RS37810 and SCAB_RS01495 and SCAB_RS28145 and SCAB_RS15080 and SCAB_RS24595 and SCAB_RS01525 and SCAB_RS30200 and SCAB_RS27395 and SCAB_RS09315 and SCAB_RS00960 and SCAB_RS38125 and SCAB_RS33380 and SCAB_RS03105 and SCAB_RS00695 and SCAB_RS15085 and SCAB_RS07995 and SCAB_RS10790 and SCAB_RS00350 and SCAB_RS00700 and SCAB_RS08805 and SCAB_RS03735 and SCAB_RS40875 and SCAB_RS06745 and SCAB_RS29375 and SCAB_RS18165 and SCAB_RS40585 and SCAB_RS24765 and SCAB_RS41270 and SCAB_RS00635 and SCAB_RS37985 and SCAB_RS32245.
- → Protein biosynthesis in the cytosol. Protein biosynthesis, encoded by SCAB_RS35805 and SCAB_RS17440 and SCAB_RS17355 and SCAB_RS11935 and SCAB_RS13710 and SCAB_RS17500 and SCAB_RS21315 and SCAB_RS17435 and SCAB_RS17520 and SCAB_RS18930 and SCAB_RS17420 and SCAB_RS17465 and SCAB_RS12650 and SCAB_RS19755 and SCAB_RS17495 and SCAB_RS35955 and SCAB_RS35425 and SCAB_RS23905 and SCAB_RS17655 and SCAB_RS17470 and SCAB_RS29365 and SCAB_RS18640 and SCAB_RS17475 and SCAB_RS17515 and SCAB_RS36095 and SCAB_RS16870 and SCAB_RS28735 and SCAB_RS06825 and SCAB_RS35410 and SCAB_RS17505 and SCAB_RS17480 and SCAB_RS28840 and SCAB_RS18500 and SCAB_RS12910 and SCAB_RS17485 and SCAB_RS17375 and SCAB_RS21390 and SCAB_RS17595 and SCAB_RS17640 and SCAB_RS17450 and SCAB_RS22125 and SCAB_RS17510 and SCAB_RS21910 and SCAB_RS12385 and SCAB_RS12535 and SCAB_RS17385 and SCAB_RS12300 and SCAB_RS32530 and SCAB_RS19030 and SCAB_RS17390 and SCAB_RS17460 and SCAB_RS17445 and SCAB_RS17430 and SCAB_RS28730 and SCAB_RS19035 and SCAB_RS34115 and SCAB_RS35430 and SCAB_RS35940 and SCAB_RS28645 and SCAB_RS12490 and SCAB_RS19040 and SCAB_RS35405 and SCAB_RS12895 and SCAB_RS17395 and SCAB_RS21915 and SCAB_RS17360 and SCAB_RS17600 and SCAB_RS12365 and SCAB_RS19025 and SCAB_RS17645 and SCAB_RS35925 and SCAB_RS13750 and SCAB_RS19015 and SCAB_RS12905 and SCAB_RS19300 and SCAB_RS17455 and SCAB_RS17490 and SCAB_RS21900 and SCAB_RS17425 and SCAB_RS17705.
- O2 + FMNH2 + butanesulfonate → H2O + FMN + H+ + Sulfite + Butanal in the cytosol. FMNH2-dependent monooxygenase (butanesulfonate) (EC 1.14.14.5), encoded by SCAB_RS24790 and SCAB_RS40735.
- NADH + H+ + (2E)-Decenoyl-CoA → NAD + Decanoyl-CoA in the cytosol. acyl-CoA dehydrogenase (decanoyl-CoA), encoded by SCAB_RS01500.
- ALCTT ⇌ 2-Oxo-3-hydroxyisovalerate in the cytosol. 2-Acetolactate methylmutase (EC 5.4.99.3), encoded by SCAB_RS12830.
- hexadecanoyl-acp + Malonyl-acyl-carrierprotein- → CO2 + ACP + 3-Oxooctodecanoyl-ACP in the cytosol. 3-Oxooctodecanoyl-ACP:malonyl-[acyl-carrier-protein] C-acyltransferase (decarboxylating) (EC 2.3.1.0), encoded by SCAB_RS30615 and SCAB_RS33390 and SCAB_RS07930 and SCAB_RS38115 and SCAB_RS30605 and SCAB_RS30060.
- NADPH + H+ + 3-Oxooctodecanoyl-ACP ⇌ NADP + 3-Hydroxyoctodecanoyl-ACP in the cytosol. 3-Hydroxyoctodecanoyl-ACP:NADP+ oxidoreductase (EC 1.1.1.0), encoded by SCAB_RS20335 and SCAB_RS23280 and SCAB_RS36670 and SCAB_RS34000 and SCAB_RS04510 and SCAB_RS02760 and SCAB_RS02265 and SCAB_RS07375 and SCAB_RS43225 and SCAB_RS38165 and SCAB_RS36880 and SCAB_RS33355 and SCAB_RS11815 and SCAB_RS29935 and SCAB_RS05385 and SCAB_RS42725 and SCAB_RS03980 and SCAB_RS41835 and SCAB_RS01200.
- H2O + 5-Hydroxyisourate → CO2 + H+ + (R)-Allantoin in the cytosol. rxn04132, no gene assigned.
- 24 CDPglycerol + Diglucosyl-1,2 dianteisopentadecanoylglycerol ⇌ 24 CMP + 24 H+ + Anteisopentadecanoyllipoteichoic acid (n=24), linked, unsubstituted in the cytosol. anteisopentadecanoyl-lipoteichoic acid synthesis (n=24), linked, unsubstituted (EC 2.7.8.12), encoded by SCAB_RS26460.
- 24 UDP-N-acetylglucosamine + Anteisopentadecanoyllipoteichoic acid (n=24), linked, unsubstituted ⇌ 24 UDP + Anteisopentadecanoyllipoteichoic acid (n=24), linked, N-acetyl-D-glucosamine in the cytosol. anteisopentadecanoyl-lipoteichoic acid synthesis (n=24), linked, N-acetylglucosamine substituted (EC 2.7.8.-), encoded by SCAB_RS13680.
- 24 CDPglycerol + Diglucosyl-1,2 dianteisoheptadecanoylglycerol ⇌ 24 CMP + 24 H+ + Anteisoheptadecanoyllipoteichoic acid (n=24), linked, unsubstituted in the cytosol. anteisoheptadecanoyl-lipoteichoic acid synthesis (n=24), linked, unsubstituted (EC 2.7.8.12), encoded by SCAB_RS26460.
- 24 UDP-N-acetylglucosamine + Anteisoheptadecanoyllipoteichoic acid (n=24), linked, unsubstituted ⇌ 24 UDP + Anteisoheptadecanoyllipoteichoic acid (n=24), linked, N-acetyl-D-glucosamine in the cytosol. anteisoheptadecanoyl-lipoteichoic acid synthesis (n=24), linked, N-acetylglucosamine substituted (EC 2.7.8.-), encoded by SCAB_RS13680.
- D-mannose-6-phosphate ⇌ D-fructose-6-phosphate in the cytosol. D-mannose-6-phosphate aldose-ketose-isomerase (EC 5.3.1.8), encoded by SCAB_RS26305.
- ATP + D-Fructose ⇌ ADP + H+ + D-fructose-6-phosphate in the cytosol. ATP:D-fructose 6-phosphotransferase (EC 2.7.1.1, 2.7.1.4), encoded by SCAB_RS02480 and SCAB_RS33265.
- D-glucose-6-phosphate ⇌ D-fructose-6-phosphate in the cytosol. D-glucose-6-phosphate aldose-ketose-isomerase (EC 5.3.1.9), encoded by SCAB_RS33350.
- ATP + DKH ⇌ ADP + H+ + DKHP in the cytosol. ATP:5-dehydro-2-deoxy-D-gluconate 6-phosphotransferase, encoded by SCAB_RS28100 and SCAB_RS28110.
- ATP + CoA + fa1 → PPi + AMP + fa1coa in the cytosol. FACOAL140(ISO) (EC 6.2.1.3), encoded by SCAB_RS40595 and SCAB_RS38140 and SCAB_RS40570 and SCAB_RS01465 and SCAB_RS30035 and SCAB_RS30315 and SCAB_RS33405 and SCAB_RS15080 and SCAB_RS28145 and SCAB_RS37810 and SCAB_RS01495 and SCAB_RS24595 and SCAB_RS01525 and SCAB_RS30200 and SCAB_RS09315 and SCAB_RS27395 and SCAB_RS00960 and SCAB_RS38125 and SCAB_RS33380 and SCAB_RS03105 and SCAB_RS00695 and SCAB_RS15085 and SCAB_RS07995 and SCAB_RS10790 and SCAB_RS00350 and SCAB_RS03735 and SCAB_RS00700 and SCAB_RS08805 and SCAB_RS40875 and SCAB_RS06745 and SCAB_RS29375 and SCAB_RS18165 and SCAB_RS00635 and SCAB_RS24765 and SCAB_RS40585 and SCAB_RS41270 and SCAB_RS37985 and SCAB_RS32245.
- H2O + alpha-Methyl-D-glucoside ⇌ D-Glucose + Methanol in the cytosol. beta-glucosidase (methyl-alpha-D-glucoside) (EC 3.2.1.21), encoded by SCAB_RS27560 and SCAB_RS30590 and SCAB_RS01080 and SCAB_RS42980 and SCAB_RS36835 and SCAB_RS17255 and SCAB_RS36975 and SCAB_RS10760 and SCAB_RS37015.
- D-Glucose ⇌ D-Fructose in the cytosol. D-glucose aldose-ketose-isomerase (EC 5.3.1.5), encoded by SCAB_RS38230.
- H2O + beta-Methylglucoside ⇌ D-Glucose + Methanol in the cytosol. beta-glucosidase (EC 3.2.1.21), encoded by SCAB_RS27560 and SCAB_RS30590 and SCAB_RS01080 and SCAB_RS42980 and SCAB_RS36835 and SCAB_RS17255 and SCAB_RS36975 and SCAB_RS10760 and SCAB_RS37015.
- NADH + H+ + 4-methyl-trans-pent-2-enoyl-ACP → NAD + 4-methyl-pentanoyl-ACP in the cytosol. 4-methyl-trans-pent-2-enoyl-ACP:NAD+ oxidoreductase (A-specific) (EC 1.3.1.0), encoded by SCAB_RS34135.
- Malonyl-acyl-carrierprotein- + 4-methyl-pentanoyl-ACP → CO2 + ACP + 6-methyl-3-oxo-heptanoyl-ACP in the cytosol. 4-methyl-pentanoyl-ACP:malonyl-[acyl-carrier-protein] C-acyltransferase (decarboxylating) (EC 2.3.1.0), encoded by SCAB_RS30615 and SCAB_RS33390 and SCAB_RS07930 and SCAB_RS38115 and SCAB_RS30605 and SCAB_RS30060.
- NADPH + H+ + 6-methyl-3-oxo-heptanoyl-ACP ⇌ NADP + 6-methyl-3-hydroxy-heptanoyl-ACP in the cytosol. 6-methyl-3-oxo-heptanoyl-ACP:NADP+ oxidoreductase (EC 1.1.1.0), encoded by SCAB_RS20335 and SCAB_RS23280 and SCAB_RS36670 and SCAB_RS34000 and SCAB_RS04510 and SCAB_RS02760 and SCAB_RS07375 and SCAB_RS02265 and SCAB_RS42725 and SCAB_RS33355 and SCAB_RS36880 and SCAB_RS01200 and SCAB_RS38165 and SCAB_RS29935 and SCAB_RS05385 and SCAB_RS43225 and SCAB_RS03980 and SCAB_RS41835 and SCAB_RS11815.
- NADH + H+ + 12-methyl-trans-tridec-2-enoyl-ACP → NAD + 12-methyl-tridecanoyl-ACP in the cytosol. 12-methyl-trans-tridec-2-enoyl-ACP:NAD+ oxidoreductase (A-specific) (EC 1.3.1.0), encoded by SCAB_RS34135.
- Malonyl-acyl-carrierprotein- + 12-methyl-tridecanoyl-ACP → CO2 + ACP + 14-methyl-3-oxo-pentadecanoyl-ACP in the cytosol. 12-methyl-tridecanoyl-ACP:malonyl-[acyl-carrier-protein] C-acyltransferase (decarboxylating) (EC 2.3.1.0), encoded by SCAB_RS30615 and SCAB_RS33390 and SCAB_RS07930 and SCAB_RS38115 and SCAB_RS30605 and SCAB_RS30060.
- NADPH + H+ + 14-methyl-3-oxo-pentadecanoyl-ACP ⇌ NADP + 14-methyl-3-hydroxy-pentadecanoyl-ACP in the cytosol. 14-methyl-3-oxo-pentadecanoyl-ACP:NADP+ oxidoreductase (EC 1.1.1.0), encoded by SCAB_RS20335 and SCAB_RS23280 and SCAB_RS36670 and SCAB_RS34000 and SCAB_RS04510 and SCAB_RS02760 and SCAB_RS02265 and SCAB_RS07375 and SCAB_RS43225 and SCAB_RS38165 and SCAB_RS36880 and SCAB_RS33355 and SCAB_RS11815 and SCAB_RS29935 and SCAB_RS05385 and SCAB_RS42725 and SCAB_RS03980 and SCAB_RS41835 and SCAB_RS01200.
- H2O + Glycerone-phosphate → Phosphate + Glycerone in the cytosol. Glycerone phosphate phosphohydrolase (alkaline optimum) (EC 3.1.3.1, 3.1.3.2), encoded by SCAB_RS09215 and SCAB_RS03140 and SCAB_RS30465.
- 4a-Hydroxytetrahydrobiopterin ⇌ H2O + Dihydrobiopterin in the cytosol. 4a-hydroxytetrahydrobiopterin hydro-lyase (EC 4.2.1.96), encoded by SCAB_RS08055.
- ATP + CoA + fa11 → PPi + AMP + fa11coa in the cytosol. FACOAL170(ISO) (EC 6.2.1.3), encoded by SCAB_RS40595 and SCAB_RS38140 and SCAB_RS40570 and SCAB_RS01465 and SCAB_RS30035 and SCAB_RS30315 and SCAB_RS33405 and SCAB_RS37810 and SCAB_RS01495 and SCAB_RS15080 and SCAB_RS28145 and SCAB_RS24595 and SCAB_RS01525 and SCAB_RS30200 and SCAB_RS27395 and SCAB_RS09315 and SCAB_RS00960 and SCAB_RS38125 and SCAB_RS33380 and SCAB_RS03105 and SCAB_RS00695 and SCAB_RS15085 and SCAB_RS07995 and SCAB_RS10790 and SCAB_RS00350 and SCAB_RS00700 and SCAB_RS08805 and SCAB_RS03735 and SCAB_RS40875 and SCAB_RS06745 and SCAB_RS29375 and SCAB_RS18165 and SCAB_RS40585 and SCAB_RS24765 and SCAB_RS41270 and SCAB_RS00635 and SCAB_RS37985 and SCAB_RS32245.
- 24 CDPglycerol + Diglucosyl-1,2 diisopentadecanoylglycerol ⇌ 24 CMP + 24 H+ + Isopentadecanoyllipoteichoic acid (n=24), linked, unsubstituted in the cytosol. isopentadecanoyl-lipoteichoic acid synthesis (n=24), linked, unsubstituted (EC 2.7.8.12), encoded by SCAB_RS26460.
- 24 UDP-N-acetylglucosamine + Isopentadecanoyllipoteichoic acid (n=24), linked, unsubstituted ⇌ 24 UDP + Isopentadecanoyllipoteichoic acid (n=24), linked, N-acetyl-D-glucosamine in the cytosol. isopentadecanoyl-lipoteichoic acid synthesis (n=24), linked, N-acetylglucosamine substituted (EC 2.7.8.-), encoded by SCAB_RS13680.
- ATP + CoA + fa3 → PPi + AMP + fa3coa in the cytosol. FACOAL150(ISO) (EC 6.2.1.3), encoded by SCAB_RS40595 and SCAB_RS40570 and SCAB_RS38140 and SCAB_RS01465 and SCAB_RS30035 and SCAB_RS30315 and SCAB_RS33405 and SCAB_RS15080 and SCAB_RS28145 and SCAB_RS01495 and SCAB_RS37810 and SCAB_RS24595 and SCAB_RS01525 and SCAB_RS30200 and SCAB_RS09315 and SCAB_RS27395 and SCAB_RS00960 and SCAB_RS38125 and SCAB_RS33380 and SCAB_RS03105 and SCAB_RS00695 and SCAB_RS15085 and SCAB_RS07995 and SCAB_RS10790 and SCAB_RS00350 and SCAB_RS00700 and SCAB_RS03735 and SCAB_RS08805 and SCAB_RS40875 and SCAB_RS06745 and SCAB_RS29375 and SCAB_RS18165 and SCAB_RS00635 and SCAB_RS24765 and SCAB_RS40585 and SCAB_RS41270 and SCAB_RS37985 and SCAB_RS32245.
- NAD + Dihydrolipoamide ⇌ NADH + H+ + Lipoamide in the cytosol. Dihydrolipoamide:NAD+ oxidoreductase (EC 1.8.1.4), encoded by SCAB_RS32025 or SCAB_RS16430.
- H2O + cellobiose 6-phoshate → D-Glucose + D-glucose-6-phosphate in the cytosol. 6-phospho-beta-D-glucosyl-(1->4)-D-glucose 6-phosphoglucohydrolase (EC 3.2.1.86), encoded by SCAB_RS28370 and SCAB_RS07310.
- NADH + H+ + 8-methyl-trans-non-2-enoyl-ACP → NAD + 8-methyl-nonanoyl-ACP in the cytosol. 8-methyl-trans-non-2-enoyl-ACP:NAD+ oxidoreductase (A-specific) (EC 1.3.1.0), encoded by SCAB_RS34135.
- Malonyl-acyl-carrierprotein- + 8-methyl-nonanoyl-ACP → CO2 + ACP + 10-methyl-3-oxo-undecanoyl-ACP in the cytosol. 8-methyl-nonanoyl-ACP:malonyl-[acyl-carrier-protein] C-acyltransferase (decarboxylating) (EC 2.3.1.0), encoded by SCAB_RS30615 and SCAB_RS33390 and SCAB_RS07930 and SCAB_RS38115 and SCAB_RS30605 and SCAB_RS30060.
- NADPH + H+ + 10-methyl-3-oxo-undecanoyl-ACP ⇌ NADP + 10-methyl-3-hydroxy-undecanoyl-ACP in the cytosol. 10-methyl-3-oxo-undecanoyl-ACP:NADP+ oxidoreductase (EC 1.1.1.0), encoded by SCAB_RS20335 and SCAB_RS23280 and SCAB_RS36670 and SCAB_RS34000 and SCAB_RS04510 and SCAB_RS02760 and SCAB_RS02265 and SCAB_RS07375 and SCAB_RS42725 and SCAB_RS33355 and SCAB_RS01200 and SCAB_RS38165 and SCAB_RS36880 and SCAB_RS29935 and SCAB_RS05385 and SCAB_RS43225 and SCAB_RS03980 and SCAB_RS41835 and SCAB_RS11815.
- 24 CDPglycerol + Diglucosyl-1,2 dimyristoylglycerol ⇌ 24 CMP + 24 H+ + Myristoyllipoteichoic acid (n=24), linked, unsubstituted in the cytosol. myristoyl-lipoteichoic acid synthesis (n=24), linked, unsubstituted (EC 2.7.8.12), encoded by SCAB_RS26460.
- 24 UDP-N-acetylglucosamine + Myristoyllipoteichoic acid (n=24), linked, unsubstituted ⇌ 24 UDP + Myristoyllipoteichoic acid (n=24), linked, N-acetyl-D-glucosamine in the cytosol. myristoyl-lipoteichoic acid synthesis (n=24), linked, N-acetylglucosamine substituted (EC 2.7.8.-), encoded by SCAB_RS13680.
- Phosphate + Glycogen ⇌ Glucose-1-phosphate + glycogen(n-1) in the cytosol. 1,4-alpha-glucan-branching enzyme, encoded by SCAB_RS13255.
- 45 CDPglycerol + N-Acetyl-beta-D-mannosaminyl-1,4-N-acetyl-D- glucosaminyldiphosphoundecaprenol ⇌ 45 CMP + 45 H+ + Prenol-45n teichoic acid in the cytosol. CDP-glycerol:poly(glycerophosphate) glycerophosphotransferase (EC 2.7.8.12), encoded by SCAB_RS26460.
- NADH + H+ + (2E)-Dodecenoyl-CoA → NAD + Lauroyl-CoA in the cytosol. acyl-CoA dehydrogenase (dodecanoyl-CoA), encoded by SCAB_RS01500.
- H2O + 5-Hydroxyisourate → CO2 + H+ + Allantoin in the cytosol. rxn04133, no gene assigned.
- H2O + Allantoin ⇌ Allantoate in the cytosol. Allantoin amidohydrolase (EC 3.5.2.5), encoded by SCAB_RS08660.
- H2O + NG,NG-Dimethyl-L-arginine → Citrulline + (CH3)2NH in the cytosol. Nomega,Nomega'-dimethyl-L-arginine dimethylamidohydrolase (EC 3.5.3.18), encoded by SCAB_RS06390 and SCAB_RS37575 and SCAB_RS05705 and SCAB_RS05635.
- 24 CDPglycerol + Diglucosyl-1,2 dipalmitoylglycerol ⇌ 24 CMP + 24 H+ + Palmitoyllipoteichoic acid (n=24), linked, unsubstituted in the cytosol. palmitoyl-lipoteichoic acid synthesis (n=24), linked, unsubstituted (EC 2.7.8.12), encoded by SCAB_RS26460.
- 24 UDP-N-acetylglucosamine + Palmitoyllipoteichoic acid (n=24), linked, unsubstituted ⇌ 24 UDP + Palmitoyllipoteichoic acid (n=24), linked, N-acetyl-D-glucosamine in the cytosol. palmitoyl-lipoteichoic acid synthesis (n=24), linked, N-acetylglucosamine substituted (EC 2.7.8.-), encoded by SCAB_RS13680.
- NADH + H+ + trans-Octodec-2-enoyl-ACP → NAD + Octodecanoyl-ACP in the cytosol. trans-Octodec-2-enoyl-ACP:NAD+ oxidoreductase (A-specific) (EC 1.3.1.0), encoded by SCAB_RS34135.
- O2 + 2 Isobutyryl-CoA → 2 H2O + 2 Methacrylyl-CoA in the cytosol. 2-Methylpropanoyl-CoA:oxygen 2,3-oxidoreductase (EC 1.3.99.2), encoded by SCAB_RS09620 and SCAB_RS42800 and SCAB_RS40150 and SCAB_RS40435 and SCAB_RS30040 and SCAB_RS26195 and SCAB_RS36280 and SCAB_RS12050 and SCAB_RS24480 and SCAB_RS34850 and SCAB_RS01505 and SCAB_RS37695 and SCAB_RS34775 and SCAB_RS27720 and SCAB_RS21590 and SCAB_RS30045.
- Palmitoyl-CoA + 1-hexadecanoyl-sn-glycerol 3-phosphate → CoA + 1,2-dihexadecanoyl-sn-glycerol 3-phosphate in the cytosol. palmitoyl-1-acylglycerol-3-phosphate O-acyltransferase (EC 2.3.1.51), encoded by SCAB_RS12570 and SCAB_RS32290 and SCAB_RS03475 and SCAB_RS39515 and SCAB_RS34440 and SCAB_RS35585 and SCAB_RS37555.
- O2 + 2-Octaprenyl-6-methoxyphenol → H2O + 2-Octaprenyl-6-methoxy-1,4-benzoquinone in the cytosol. 2-octaprenyl-6-methoxyphenol hydroxylase, no gene assigned.
- O2 + 2 2-Octaprenylphenol → 2 2-Octaprenyl-6-hydroxyphenol in the cytosol. 2-octaprenylphenol hydroxylase, no gene assigned.
- 2-Oxoglutarate + H+ + Isochorismate → CO2 + Pyruvate + SHCHC in the cytosol. menaquinone biosynthesis protein-related (EC 2.5.1.64, 4.1.1.71, 4.1.3.-), no gene assigned.
- TPP + ALCTT ⇌ Pyruvate + 2-Hydroxyethyl-ThPP in the cytosol. 2-Acetolactate pyruvate-lyase (carboxylating) (EC 2.2.1.6), encoded by SCAB_RS12840 and SCAB_RS12835.
- 2-Oxobutyrate + 2-Hydroxyethyl-ThPP ⇌ TPP + 2-Aceto-2-hydroxybutanoate in the cytosol. (S)-2-Aceto-2-hydroxybutanoate pyruvate-lyase (carboxylating) (EC 2.2.1.6), encoded by SCAB_RS12840 and SCAB_RS12835.
- H2O + trdox + Peptide-L-methionine ⇌ trdrd + Peptide-L-methionine (R)-S-oxide in the cytosol. peptide-methionine:thioredoxin-disulfide S-oxidoreductase (EC 1.8.4.12), encoded by SCAB_RS09715.
- H2O2 + trdrd → 2 H2O + trdox in the cytosol. hydrogen peroxide reductase (thioredoxin) (EC 1.11.1.-), encoded by SCAB_RS40475 and SCAB_RS13295 and SCAB_RS41435 and SCAB_RS39525 and SCAB_RS05260 and SCAB_RS11285 and SCAB_RS21820.